Path2Models BMID000000141108: Nicotinate and nicotinamide metabolism
Organism: Aspergillus oryzae (strain ATCC 42149 / RIB 40)
15 reactions and 12 genes.
The model assigns no subsystems; reactions are grouped by the KEGG pathway of their KEGG reaction, so a group may be only a fragment of its pathway. Arrows are two-way because the pipeline did not curate directions.

1. Nicotinate-nucleotide:pyrophosphate phosphoribosyltransferase (carboxylating) (MNXR55770_i), EC 2.4.2.19
   2 H(+) + 5-phosphoribosyl diphosphate + quinolinate(2-) <-> diphosphate(3-) + CO(2) + nicotinate beta-D-ribonucleotide  (intracellular)
   Genes: AOR_1_74084

2. ATP:beta-D-ribosylnicotinate 5-phosphotransferase (MNXR3821_i), EC 2.7.1.173
   H(+) + nicotinate beta-D-ribonucleotide + ADP <-> beta-D-ribosylnicotinate + ATP  (intracellular)
   Genes: AOR_1_2014154

3. Nicotinate D-ribonucleoside:orthophosphate ribosyltransferase (MNXR3856_i), EC 2.4.2.1
   H(+) + nicotinate + alpha-D-ribose 1-phosphate(2-) <-> beta-D-ribosylnicotinate + phosphate  (intracellular)
   Genes: AOR_1_6114

4. nicotinate D-ribonucleoside ribohydrolase (MNXR61326_i), EC 3.2.2.3
   H(+) + nicotinate + beta-D-ribose <-> beta-D-ribosylnicotinate + H2O  (intracellular)
   Genes: AOR_1_644184

5. ATP:nicotinamide-nucleotide adenylyltransferase (MNXR3836_i), EC 2.7.7.1, 2.7.7.18
   H(+) + nicotinate beta-D-ribonucleotide + ATP <-> diphosphate(3-) + deamido-NAD(2-)  (intracellular)
   Genes: AOR_1_996164

6. Deamido-NAD+:L-glutamine amido-ligase (AMP-forming) (MNXR33034_i), EC 6.3.1.5, 6.3.5.1
   H2O + ATP + deamido-NAD(2-) + L-glutamine zwitterion <-> H(+) + diphosphate(3-) + AMP + NAD(+) + L-glutamate  (intracellular)
   Genes: AOR_1_884134

7. ATP:nicotinamide-nucleotide adenylyltransferase (MNXR3827_i), EC 2.7.7.1, 2.7.7.18
   H(+) + ATP + beta-nicotinamide D-ribonucleotide <-> diphosphate(3-) + NAD(+)  (intracellular)
   Genes: AOR_1_996164

8. NADPH:NAD+ oxidoreductase (MNXR3771_i), EC 1.6.1.1, 1.6.1.2
   NADPH + NAD(+) <-> NADH(2-) + NADP(+)  (intracellular)
   Genes: AOR_1_1256134

9. ATP:NAD+ 2'-phosphotransferase (MNXR3759_i), EC 2.7.1.23
   H(+) + NADP(+) + ADP <-> ATP + NAD(+)  (intracellular)
   Genes: AOR_1_1256134

10. NAD nucleosidase, mitochondrial (MNXR3760_i), EC 3.2.2.5, 3.2.2.6, 3.5.1.-
   H2O + NAD(+) <-> H(+) + nicotinamide + ADP-D-ribose  (intracellular)
   Genes: AOR_1_1170074 or AOR_1_1272164 or AOR_1_1776154 or AOR_1_510174

11. N-Ribosylnicotinamide:orthophosphate ribosyltransferase (MNXR4360_i), EC 2.4.2.1
   H(+) + nicotinamide + alpha-D-ribose 1-phosphate(2-) <-> beta-nicotinamide D-riboside + phosphate  (intracellular)
   Genes: AOR_1_6114

12. ATP:N-ribosylnicotinamide 5'-phosphotransferase (MNXR4644_i), EC 2.7.1.22
   H(+) + beta-nicotinamide D-ribonucleotide + ADP <-> beta-nicotinamide D-riboside + ATP  (intracellular)
   Genes: AOR_1_2014154

13. N-ribosylnicotinamide ribohydrolase (MNXR56074_i), EC 3.2.2.1, 3.2.2.3
   H(+) + nicotinamide + beta-D-ribose <-> beta-nicotinamide D-riboside + H2O  (intracellular)
   Genes: AOR_1_644184

14. deamido-NAD+:ammonia ligase (AMP-forming) (MNXR3769_i), EC 6.3.1.5, 6.3.5.1
   H(+) + diphosphate(3-) + AMP + NAD(+) <-> NH4(+) + ATP + deamido-NAD(2-)  (intracellular)
   Genes: AOR_1_884134

15. Nicotinate D-ribonucleotide:diphosphate phosphoribosyltransferase (MNXR55749_i), EC 2.4.2.11
   H(+) + nicotinate + 5-phosphoribosyl diphosphate <-> diphosphate(3-) + nicotinate beta-D-ribonucleotide  (intracellular)
   Genes: AOR_1_956074

Genes: AOR_1_74084, AOR_1_2014154, AOR_1_6114, AOR_1_996164, AOR_1_884134, AOR_1_956074, AOR_1_1256134, AOR_1_1170074, AOR_1_1272164, AOR_1_1776154, AOR_1_510174, AOR_1_644184